# Tetracycline biosynthesis - Micromonospora sp. L5
KEGG pathway mil00253
Organism: Micromonospora sp. L5 (Prokaryotes > Bacteria > Actinomycetota > Micromonospora)
Derived from the reference map by orthology, which does not show that the pathway is active here.
Class: Metabolism > Metabolism of terpenoids and polyketides

[Reactions]
* Malonyl-CoA + Malonamoyl-[acyl-carrier protein] => 18-Carbamoyl-3,5,7,9,11,13,15,17-octaoxooctadecanoyl-[acp]. Malonamoyl-[acyl-carrier protein] + 8 Malonyl-CoA <=> 18-Carbamoyl-3,5,7,9,11,13,15,17-octaoxooctadecanoyl-[acp] + 8 CO2 + 8 CoA (R11516, EC 2.3.1.260). Catalysed by minimal PKS ketosynthase (KS/KS alpha): ML5_4402; minimal PKS chain-length factor (CLF/KS beta): ML5_4403; minimal PKS acyl carrier protein: ML5_4404.
* 18-Carbamoyl-3,5,7,9,11,13,15,17-octaoxooctadecanoyl-[acp] => C-9 Reduced nonaketamide. 18-Carbamoyl-3,5,7,9,11,13,15,17-octaoxooctadecanoyl-[acp] + NADPH + H+ <=> C-9 Reduced nonaketamide + NADP+ (R06642, EC 1.1.1.-). Catalysed by ketoreductase: ML5_4411.
* Nonaketamide monocyclic intermediate <=> Nonaketamide tricyclic intermediate (R09188). Catalysed by cyclase: ML5_4398.

[Modules complete in this genome]
* Type II polyketide backbone biosynthesis, acyl-CoA + malonyl-CoA => polyketide (M00778)
